Purine Conversions in an organism or community that the file does not name
Subsystem of 2016_01_12_model (marichards/methanococcus), a genome-scale metabolic model of an organism or community that the file does not name. It holds 9 reactions and 6 genes.

1. ATP:inosine 5'-phosphotransferase (rxn00835[c0]), EC 2.7.1.73
   ATP + Inosine ⇌ ADP + IMP  (cytosol)
   Genes: mmp0418

2. IMP:NAD+ oxidoreductase (rxn00834[c0]), EC 1.1.1.205
   H2O + NAD + IMP ⇌ H+ + NADH + XMP  (cytosol)
   Genes: mmp0133

3. Xanthosine-5'-phosphate:L-glutamine amido-ligase (AMP-forming) (rxn00917[c0]), EC 6.3.5.2
   H2O + ATP + L-Glutamine + XMP → H+ + PPi + L-Glutamate + AMP + GMP  (cytosol)
   Genes: mmp0894 and mmp1445

4. ATP:inosine 5'-phosphotransferase (rxn00914[c0]), EC 2.7.1.73
   ATP + Guanosine ⇌ ADP + GMP  (cytosol)
   Genes: mmp0418

5. guanylate kinase (GMP:dATP) (rxn09562[c0]), EC 2.7.4.8
   dATP + GMP → dADP + GDP  (cytosol)

6. ATP:nucleoside-diphosphate phosphatransferase (rxn01678[c0]), EC 2.7.4.6
   ATP + dUDP ⇌ ADP + dUTP  (cytosol)
   Genes: mmp0283

7. adenylate kinase (Inorganic triphosphate) (rxn10052[c0]), EC 2.7.4.3
   H+ + AMP + Triphosphate → ADP + PPi  (cytosol)

8. ATP:adenosine 5'-phosphotransferase (rxn00134[c0]), EC 2.7.1.20, 2.7.1.74
   ATP + Adenosine → ADP + AMP  (cytosol)
   Genes: mmp0418

9. ATP:AMP phosphotransferase (rxn00097[c0]), EC 2.7.4.3
   ATP + AMP → 2 ADP  (cytosol)
   Genes: mmp1031

Genes: mmp0418, mmp0283, mmp0133, mmp0894, mmp1445, mmp1031